Path2Models BMID000000142805: Pantothenate and CoA biosynthesis
Organism: Streptococcus suis S735
15 reactions and 13 genes.
The model assigns no subsystems; reactions are grouped by the KEGG pathway of their KEGG reaction, so a group may be only a fragment of its pathway. Arrows are two-way because the pipeline did not curate directions.

- H(+) + 2 pyruvate <=> CO(2) + 2-acetyllactate in the intracellular. pyruvate:pyruvate acetaldehydetransferase (decarboxylating) (EC 2.2.1.6, 4.1.3.18), encoded by YYK_08070 or YYK_08075.
- H(+) + 2-acetyllactate + NADPH <=> NADP(+) + 2,3-dihydroxy-3-methylbutanoate in the intracellular. 2,3-Dihydroxy-3-methylbutanoate:NADP+ oxidoreductase (isomerizing) (EC 1.1.1.86), encoded by YYK_08065.
- 2,3-dihydroxy-3-methylbutanoate <=> H2O + 3-methyl-2-oxobutanoate in the intracellular. 2,3-Dihydroxy-3-methylbutanoate hydro-lyase (EC 4.2.1.9), encoded by YYK_08095.
- 3-methyl-2-oxobutanoate + L-glutamate <=> L-valine zwitterion + 2-oxoglutarate in the intracellular. L-Valine:2-oxoglutarate aminotransferase (EC 2.6.1.42, 2.6.1.6), encoded by YYK_03430 or YYK_01505.
- H(+) + NADPH + 2-dehydropantoate <=> NADP(+) + (R)-pantoate in the intracellular. (R)-Pantoate:NADP+ 2-oxidoreductase (EC 1.1.1.169), encoded by YYK_05515.
- H(+) + N-[(R)-4-phosphonatopantothenoyl]-L-cysteinate <=> CO(2) + D-pantetheine 4'-phosphate in the intracellular. N-[(R)-4'-Phosphopantothenoyl]-L-cysteine carboxy-lyase (EC 4.1.1.36), encoded by YYK_03060.
- H(+) + D-pantetheine 4'-phosphate + ADP <=> pantetheine + ATP in the intracellular. ATP:pantothenate 4'-phosphotransferase (EC 2.7.1.33, 2.7.1.34), encoded by YYK_04450.
- H(+) + ATP + D-pantetheine 4'-phosphate <=> diphosphate(3-) + 3'-dephospho-CoA(2-) in the intracellular. ATP:pantetheine-4'-phosphate adenylyltransferase (EC 2.7.7.3), encoded by YYK_07135.
- H(+) + CoA + ADP <=> ATP + 3'-dephospho-CoA(2-) in the intracellular. ATP:dephospho-CoA 3'-phosphotransferase (EC 2.7.1.24), encoded by YYK_05850.
- H2O + 3'-dephospho-CoA(2-) <=> 2 H(+) + AMP + D-pantetheine 4'-phosphate in the intracellular. Dephospho-CoA nucleotidohydrolase (EC 3.6.1.9), encoded by YYK_07135.
- H(+) + diphosphate(3-) + AMP + N-[(R)-4-phosphonatopantothenoyl]-L-cysteinate <=> ATP + (R)-4'-phosphopantothenate + L-cysteine zwitterion in the intracellular. (R)-4'-Phosphopantothenate:L-cysteine ligase (EC 6.3.2.5), encoded by YYK_03065.
- (R)-4'-phosphopantothenate + L-cysteine zwitterion + CTP(3-) <=> H(+) + diphosphate(3-) + CMP + N-[(R)-4-phosphonatopantothenoyl]-L-cysteinate in the intracellular. (R)-4'-Phosphopantothenate:L-cysteine ligase (EC 6.3.2.5), encoded by YYK_03065.
- H(+) + N-[(R)-4-phosphonatopantothenoyl]-L-cysteinate + ADP <=> ATP + N-[(R)-pantothenoyl]-L-cysteinate in the intracellular. ATP:pantothenate 4'-phosphotransferase (EC 2.7.1.33), encoded by YYK_04450.
- H(+) + (R)-4'-phosphopantothenate + ADP <=> ATP + (R)-pantothenate in the intracellular. ATP:pantothenate 4'-phosphotransferase (EC 2.7.1.33), encoded by YYK_04450.
- CoA + apo-[acyl-carrier protein] <=> adenosine 3',5'-bisphosphate + holo-[acyl-carrier protein] in the intracellular. CoA:apo-[acyl-carrier-protein] pantetheinephosphotransferase (EC 2.7.8.-, 2.7.8.7), encoded by YYK_07740.

Genes: YYK_03430, YYK_01505, YYK_08095, YYK_08070, YYK_08075, YYK_05850, YYK_07740, YYK_04450, YYK_03060, YYK_03065, YYK_05515, YYK_08065, YYK_07135